Organism: Mus musculus
Category: Metabolic

Description:
A triglyceride (TG, triacylglycerol, TAG, or triacylglyceride) is an ester derived from glycerol and three fatty acids. Triglycerides are the main constituents of body fat in humans and other animals, as well as vegetable fat. They are also present in the blood to enable the bidirectional transference of adipose fat and blood glucose from the liver, and are a major component of human skin oils (Wikipedia). De novo biosynthesis of triglycerides is also known as the phosphatidic acid pathway, and it is mainly associated with the liver and adipose tissue. All membrane-localized enzymes are coloured dark green in the image. First, dihydroxyacetone phosphate (or glycerone phosphate) from glycolysis is used by the cytosolic enzyme glycerol-3-phosphate dehydrogenase [NAD(+)] to synthesize sn-glycerol 3-phosphate. Second, the mitochondrial outer membrane enzyme glycerol-3-phosphate acyltransferase esterifies an acyl-group to the sn-1 position of sn-glycerol 3-phosphate to form 1-acyl-sn-glycerol 3-phosphate (lysophosphatidic acid or LPA). The next three steps are localized to the endoplasmic reticulum membrane. The enzyme 1-acyl-sn-glycerol-3-phosphate acyltransferase converts LPA into phosphatidic acid (1,2-diacyl-sn-glycerol 3-phosphate) by esterifying an acyl-group to the sn-2 position of the glycerol backbone. Next, magnesium-dependent phosphatidate phosphatase catalyzes the conversion of phosphatidic acid into diacylglycerol. Last, the enzyme diacylglycerol O-acyltransferase synthesizes triacylglycerol from diacylglycerol and a fatty acyl-CoA.

Proteins:
Diacylglycerol O-acyltransferase 1 (Dgat1, Q9Z2A7); Glycerol-3-phosphate acyltransferase 1, mitochondrial (Gpam, Q61586); Phosphatidate phosphatase LPIN1 (Lpin1, Q91ZP3); 1-acyl-sn-glycerol-3-phosphate acyltransferase beta (Agpat2, Q8K3K7); Glycerol-3-phosphate dehydrogenase [NAD(+)], cytoplasmic (Gpd1, P13707)

Metabolites:
Arachidonyl-CoA; Coenzyme A; DG(18:3(6Z,9Z,12Z)/20:4(5Z,8Z,11Z,14Z)/0:0); Dihydroxyacetone phosphate; Glycerol 3-phosphate; Hydrogen Ion; LPA(18:3(6Z,9Z,12Z)/0:0); NAD; NADH; Osbondoyl-CoA; PA(18:3(6Z,9Z,12Z)/20:4(5Z,8Z,11Z,14Z)); Phosphate; TG(18:3(6Z,9Z,12Z)/20:4(5Z,8Z,11Z,14Z)/22:5(4Z,7Z,10Z,13Z,16Z)); Water; gamma-Linolenoyl-CoA

Reactions and transport:
1. NADH + Dihydroxyacetone phosphate + Hydrogen Ion => NAD + Glycerol 3-phosphate; catalyst: Glycerol-3-phosphate dehydrogenase [NAD(+)], cytoplasmic (Gpd1)
2. gamma-Linolenoyl-CoA + Glycerol 3-phosphate => Coenzyme A + LPA(18:3(6Z,9Z,12Z)/0:0); catalyst: Glycerol-3-phosphate acyltransferase 1, mitochondrial (Gpam)
3. Transport: LPA(18:3(6Z,9Z,12Z)/0:0) [Mitochondrial Outer Membrane] => LPA(18:3(6Z,9Z,12Z)/0:0) [Endoplasmic Reticulum Membrane]
4. Arachidonyl-CoA + LPA(18:3(6Z,9Z,12Z)/0:0) => Coenzyme A + PA(18:3(6Z,9Z,12Z)/20:4(5Z,8Z,11Z,14Z)); catalyst: 1-acyl-sn-glycerol-3-phosphate acyltransferase beta (Agpat2)
5. Water + PA(18:3(6Z,9Z,12Z)/20:4(5Z,8Z,11Z,14Z)) => DG(18:3(6Z,9Z,12Z)/20:4(5Z,8Z,11Z,14Z)/0:0) + Phosphate; catalyst: Phosphatidate phosphatase LPIN1 (Lpin1)
6. Osbondoyl-CoA + DG(18:3(6Z,9Z,12Z)/20:4(5Z,8Z,11Z,14Z)/0:0) => Coenzyme A + TG(18:3(6Z,9Z,12Z)/20:4(5Z,8Z,11Z,14Z)/22:5(4Z,7Z,10Z,13Z,16Z)); catalyst: Diacylglycerol O-acyltransferase 1 (Dgat1)

Linked pathways:
Glycolysis via Dihydroxyacetone phosphate

Pathway: De Novo Triacylglycerol Biosynthesis TG(18:3(6Z,9Z,12Z)/20:4(5Z,8Z,11Z,14Z)/22:5(4Z,7Z,10Z,13Z,16Z)) (SMP0067000, PW068010)